One subsystem of 714.700 (emmamglass/ProbioticsAndWomensHealth), a genome-scale metabolic model of Aggregatibacter actinomycetemcomitans: 3 reactions and 4 genes.
The model file names no subsystems; reactions are grouped by the subsystem or pathway that their identifiers have in BiGG, VMH, KEGG or MetaCyc, so a group may be only a fragment of its pathway.
Identifiers like aao:ANH9381_1463 are KEGG genes, often of other species, which seem to stand in for this genome's matching genes.

- L-3-Cyanoalanine + L-Glutamate <=> gamma-Glutamyl-beta-cyanoalanine + H2O in the cytosol. (5-Glutamyl)-peptide:amino-acid 5-glutamyltransferase (EC 2.3.2.2), encoded by aao:ANH9381_1463.
- H2O + (R)-Prunasin <=> Mandelonitrile + ALPHA-D-GLUCOSE in the cytosol. (R)-Prunasin beta-D-glucohydrolase (EC 3.2.1.118), encoded by now:GBF35_11770 or mfol:DXT68_14260 or noa:BKM31_32915.
- (R)-Prunasin + ALPHA-D-GLUCOSE <=> (R)-Amygdalin + H2O in the cytosol. amygdalin beta-glucosidase (EC 3.2.1.117), encoded by now:GBF35_11770 or mfol:DXT68_14260 or noa:BKM31_32915.

Genes: aao:ANH9381_1463, now:GBF35_11770, mfol:DXT68_14260, noa:BKM31_32915

Subsystem: Cyanoamino acid metabolism